43770.575 (emmamglass/Bacterial_Pathogens_GENRE_Database): Starch and sucrose metabolism
Organism: Corynebacterium striatum
21 reactions and 27 genes.
The model file names no subsystems; reactions are grouped by the subsystem or pathway that their identifiers have in BiGG, VMH, KEGG or MetaCyc, so a group may be only a fragment of its pathway.
The model names genes by KEGG entries, such as cstr:CBE89_08100. These are probably homologs, not this organism's own genes.

1. alpha-maltose 1-phosphate:(1->4)-alpha-D-glucan 4-alpha-D-maltosyltransferase, EC 2.4.99.16
   4-O-alpha-D-glucopyranosyl-1-O-phosphonato-alpha-D-glucopyranose <=> 2 Amylose + Phosphate  (cytosol)
   Genes: cstr:CBE89_08100

2. 1,4-alpha-D-Glucan:orthophosphate alpha-D-glucosyltransferase, EC 2.4.1.1
   Glucose-1-phosphate + Amylose <=> Starch + Phosphate  (cytosol)
   Genes: cstr:CBE89_04290 or mick:B1A86_00005805 or cstr:CBE89_05365

3. R09995
   H2O + Starch <=> TRHL  (cytosol)
   Genes: cstr:CBE89_05260

4. Maltose alpha-D-glucosylmutase, EC 5.4.99.16
   Maltose <=> TRHL  (cytosol)
   Genes: cstr:CBE89_10740

5. R06228, EC 3.1.3.12
   H2O + Trehalose 6-phosphate <=> Phosphate + TRHL  (cytosol)
   Genes: csp:WM42_1796

6. Glycoside Hydrolase Family 77 Protein, Located In Cytosol, EC 2.4.1.25
   Maltose <=> D-Glucose + Amylose  (cytosol)
   Genes: cstr:CBE89_04290 or mick:B1A86_00005805

7. D-Glucoside glucohydrolase, EC 3.2.1.21
   D-Glucoside + H2O <=> ROH + D-Glucose  (cytosol)
   Genes: mfol:DXT68_14260 or now:GBF35_11770

8. Udp-Glucuronate Decarboxylase, EC 4.1.1.35
   UDPglucuronate + H+ => UDP-xylose + CO2  (cytosol)
   Genes: ami:Amir_2816

9. UDP-glucose:glycogen 4-alpha-D-glucosyltransferase, EC 2.4.1.11, 2.4.1.12, 2.4.1.168
   UDP => UDP-glucose  (cytosol)
   Genes: azm:DM194_26955 or hdl:HALDL1_11055 or azl:AZL_f01100 or lpil:LIP_1278

10. Udpglucose:D-Glucose-6-Phosphate 1-Alpha-D-Glucosyltransferase, Nucleus, EC 2.4.1.15
   UDP-glucose + 6-O-phosphonato-alpha-D-glucopyranose <=> Trehalose 6-phosphate + UDP  (cytosol)
   Genes: csp:WM42_1798

11. R06088, EC 3.2.1.20, 3.2.1.26, 3.2.1.48
   Sucrose + H2O <=> ALPHA-D-GLUCOSE + FRUCTOSE  (cytosol)
   Genes: cstr:CBE89_08595 or kpj:N559_3834 or dco:SAMEA4475696_1400 or cstr:CBE89_11610

12. maltose glucohydrolase, EC 3.2.1.20
   H2O + Maltose <=> 2 ALPHA-D-GLUCOSE  (cytosol)
   Genes: dco:SAMEA4475696_1400

13. Hexokinase, EC 2.7.1.1, 2.7.1.4
   ATP + FRUCTOSE <=> ADP + H+ + 6-O-phosphonato-beta-D-fructofuranose  (cytosol)
   Genes: cstr:CBE89_11615

14. beta-D-Glucose 1-phosphate 1,6-phosphomutase, EC 5.4.2.6
   beta-D-Glucose 1-phosphate <=> beta-D-Glucose 6-phosphate  (cytosol)
   Genes: ttr:Tter_0876

15. D-xylose xylohydrolase, EC 3.2.1.37
   H2O => beta-D-Xylose  (cytosol)
   Genes: hol:HORIV_58920 or eav:EH197_02955

16. Cellobiose Glucohydrolase, EC 3.2.1.21
   H2O + CELB <=> 2 beta-D-Glucose  (cytosol)
   Genes: mfol:DXT68_14260 or now:GBF35_11770

17. 1,4-alpha-D-glucan glucohydrolase, EC 3.2.1.21, 3.2.1.3
   H2O => beta-D-Glucose  (cytosol)
   Genes: mfol:DXT68_14260 or now:GBF35_11770

18. R06212, EC 2.7.1.69
   Sucrose + Protein N-pros-phosphohistidine <=> 6-Phosphosucrose + Protein histidine  (cytosol)
   Genes: lsj:LSJ_0103 or cstr:CBE89_11605

19. Beta-Fructofuranosidase, EC 3.2.1.26
   6-Phosphosucrose + H2O <=> D-Fructose + D-glucose-6-phosphate  (cytosol)
   Genes: cstr:CBE89_08595 or kpj:N559_3834 or cstr:CBE89_11610

20. Cyclomaltodextrin dextrin-hydrolase (decyclizing), EC 3.2.1.54
   Cyclomaltodextrin + H2O <=> Maltodextrin  (cytosol)
   Genes: cstr:CBE89_09810

21. Adenosine Diphosphate Glucose Pyrophosphorylase, EC 2.7.7.27
   ATP + Glucose-1-phosphate => PPi + ADPglucose  (cytosol)
   Genes: cstr:CBE89_08585